Fatty Acid Metabolism in Lactococcus lactis
Subsystem of Lactococcus lactis subsp. lactis Il1403 (jmcamza/biotech-strains-gems), a genome-scale metabolic model of Lactococcus lactis. It holds 3 reactions.
The model file names no subsystems; reactions are grouped by the subsystem or pathway that their identifiers have in BiGG, VMH, KEGG or MetaCyc, so a group may be only a fragment of its pathway.

reaction | equation | compartment | EC | gene rule | PMID
FAO10 | ATP + 9 CoA + 7 FAD + 8 H2O + 8 NAD+ + Octadecenoate (n-C18:1) → 9 Acetyl-CoA + AMP + 7 FADH2 + 8 H+ + 8 NADH + Diphosphate | cytosol | - | - | -
Fatty acid synthase  n C140 | Dodecanoate (n-C12:0) + 3 H+ + Malonyl-CoA + 2 NADPH → CO2 + CoA + H2O + 2 NADP+ + Tetradecanoate (n-C14:0) | cytosol | 2.3.1.85 | - | -
PLCD | H2O + Phosphatidyl 1D myo inositol → 1,2-Diacyl-sn-glycerol (dihexadecanoyl, n-C16:0) + H+ + 1D-myo-Inositol 1-phosphate | cytosol | - | - | -